Calvin-Benson-Bassham cycle in Serinicoccus marinus
Subsystem of Serinicoccus-marinus (paromita98/RECONSTRUCTION-OF-GENOME-SCALE-METABOLIC-MODEL), a genome-scale metabolic model of Serinicoccus marinus. It holds 25 reactions and 5 genes.

- H2O + CO2 + D-Ribulose 1,5-bisphosphate → 2 H+ + 2 3-Phosphoglycerate in the cytosol. 3-phospho-D-glycerate carboxy-lyase (dimerizing; D-ribulose-1,5-bisphosphate-forming) (EC 4.1.1.39), no gene assigned.
- 3-Phosphoglycerate + ATP ⇌ ADP + 1,3-Bisphospho-D-glycerate in the cytosol. ATP:3-phospho-D-glycerate 1-phosphotransferase (EC 2.7.2.3), encoded by NZ_CP043808_1_1778951_1777737.
- H2O + D-fructose-1,6-bisphosphate → Phosphate + D-fructose-6-phosphate in the cytosol. D-Fructose-1,6-bisphosphate 1-phosphohydrolase (EC 3.1.3.11), encoded by NZ_CP043808_1_2465131_2466066.
- D-fructose-6-phosphate + Glyceraldehyde3-phosphate ⇌ D-Xylulose5-phosphate + D-Erythrose4-phosphate in the cytosol. D-Fructose 6-phosphate:D-glyceraldehyde-3-phosphate glycolaldehyde transferase (EC 2.2.1.1), encoded by NZ_CP043808_1_1768517_1770508.
- D-Ribulose5-phosphate ⇌ D-Xylulose5-phosphate in the cytosol. D-Ribulose-5-phosphate 3-epimerase (EC 5.1.3.1), no gene assigned.
- Glyceraldehyde3-phosphate + Sedoheptulose7-phosphate ⇌ ribose-5-phosphate + D-Xylulose5-phosphate in the cytosol. Sedoheptulose-7-phosphate:D-glyceraldehyde-3-phosphate glycolaldehyde transferase (EC 2.2.1.1), encoded by NZ_CP043808_1_1768517_1770508.
- ribose-5-phosphate ⇌ D-Ribulose5-phosphate in the cytosol. D-ribose-5-phosphate aldose-ketose-isomerase (EC 5.3.1.6), no gene assigned.
- alpha-D-Ribose 5-phosphate ⇌ D-Ribulose5-phosphate in the cytosol. D-ribose-5-phosphate aldose-ketose-isomerase (EC 5.3.1.6), no gene assigned.
- ribose-5-phosphate + Aminofructose 6-phosphate ⇌ Sedoheptulose7-phosphate + Iminoerythrose 4-phosphate in the cytosol. sedoheptulose-7-phosphate:D-glyceraldehyde-3-phosphate glycolaldehydetransferase (EC 2.2.1.1), encoded by NZ_CP043808_1_1768517_1770508.
- TPP + Sedoheptulose7-phosphate ⇌ ribose-5-phosphate + 2-(1,2-Dihydroxyethyl)-TPP in the cytosol. D-Sedoheptulose-7-phosphate:thiamin diphosphate glycolaldehydetransferase (EC 2.2.1.1), encoded by NZ_CP043808_1_1768517_1770508.
- TPP + D-Xylulose5-phosphate ⇌ Glyceraldehyde3-phosphate + 2-(1,2-Dihydroxyethyl)-TPP in the cytosol. D-xylulose-5-phosphate:thiamin diphosphate glycolaldehydetransferase (EC 2.2.1.1), encoded by NZ_CP043808_1_1768517_1770508.
- Glyceraldehyde3-phosphate ⇌ Glycerone-phosphate in the cytosol. D-glyceraldehyde-3-phosphate aldose-ketose-isomerase (EC 5.3.1.1), encoded by NZ_CP043808_1_1777732_1776959.
- D-fructose-1,6-bisphosphate ⇌ Glycerone-phosphate + Glyceraldehyde3-phosphate in the cytosol. D-fructose-1,6-bisphosphate D-glyceraldehyde-3-phosphate-lyase (glycerone-phosphate-forming) (EC 4.1.2.13, 4.1.2.7), no gene assigned.
- Sedoheptulose 1,7-bisphosphate ⇌ Glycerone-phosphate + D-Erythrose4-phosphate in the cytosol. Sedoheptulose 1,7-bisphosphate D-glyceraldehyde-3-phosphate-lyase (EC 4.1.2.13, 4.1.2.7), no gene assigned.
- D-fructose-1-phosphate ⇌ Glycerone-phosphate + D-Glyceraldehyde in the cytosol. D-Fructose 1-phosphate D-glyceraldehyde-3-phosphate-lyase (EC 4.1.2.13, 4.1.2.7), no gene assigned.
- 1,6-di-O-phosphonato-beta-D-fructofuranose ⇌ Glycerone-phosphate + Glyceraldehyde3-phosphate in the cytosol. beta-D-fructose-1,6-bisphosphate D-glyceraldehyde-3-phosphate-lyase (glycerone-phosphate-forming) (EC 4.1.2.13, 4.1.2.7), no gene assigned.
- Glyceraldehyde3-phosphate + Sedoheptulose7-phosphate ⇌ D-Xylulose5-phosphate + alpha-D-Ribose 5-phosphate in the cytosol. Sedoheptulose-7-phosphate:D-glyceraldehyde-3-phosphate glycolaldehyde transferase (EC 2.2.1.1), encoded by NZ_CP043808_1_1768517_1770508.
- Glyceraldehyde3-phosphate + 6-O-phosphonato-beta-D-fructofuranose ⇌ D-Xylulose5-phosphate + D-Erythrose4-phosphate in the cytosol. beta-D-Fructose 6-phosphate:D-glyceraldehyde-3-phosphate glycolaldehyde transferase (EC 2.2.1.1), encoded by NZ_CP043808_1_1768517_1770508.
- Aminofructose 6-phosphate + alpha-D-Ribose 5-phosphate ⇌ Sedoheptulose7-phosphate + Iminoerythrose 4-phosphate in the cytosol. sedoheptulose-7-phosphate:D-glyceraldehyde-3-phosphate glycolaldehydetransferase (EC 2.2.1.1), encoded by NZ_CP043808_1_1768517_1770508.
- TPP + Sedoheptulose7-phosphate ⇌ 2-(1,2-Dihydroxyethyl)-TPP + alpha-D-Ribose 5-phosphate in the cytosol. D-Sedoheptulose-7-phosphate:thiamin diphosphate glycolaldehydetransferase (EC 2.2.1.1), encoded by NZ_CP043808_1_1768517_1770508.
- H2O + Sedoheptulose 1,7-bisphosphate → Phosphate + Sedoheptulose7-phosphate in the cytosol. Sedoheptulose 1,7-bisphosphate 1-phosphohydrolase (EC 3.1.3.37), encoded by NZ_CP043808_1_2465128_2466066.
- O2 + D-Ribulose 1,5-bisphosphate → 2 H+ + 3-Phosphoglycerate + 2-Phosphoglycolate in the cytosol. D-Ribulose 1,5-bisphosphate oxygenase (EC 4.1.1.39), no gene assigned.
- H2O + 1,6-di-O-phosphonato-beta-D-fructofuranose → Phosphate + 6-O-phosphonato-beta-D-fructofuranose in the cytosol. beta-D-Fructose 1,6-bisphosphate 1-phosphohydrolase (EC 3.1.3.11), encoded by NZ_CP043808_1_2465131_2466066.
- H2O + 1,6-di-O-phosphonato-beta-D-fructofuranose → Phosphate + D-fructose-6-phosphate in the cytosol. Fructose-bisphosphatase (EC 3.1.3.11), encoded by NZ_CP043808_1_2465131_2466066.
- L-ribulose-5-phosphate ⇌ L-Xylulose 5-phosphate in the cytosol. Ribulose Phosphate 3 Epimerase (EC 5.1.3.1), no gene assigned.